Path2Models BMID000000140826: Glucosinolate biosynthesis
Organism: Halothiobacillus neapolitanus (strain ATCC 23641 / c2)
3 reactions and 2 genes.
The model assigns no subsystems; reactions are grouped by the KEGG pathway of their KEGG reaction, so a group may be only a fragment of its pathway. Arrows are two-way because the pipeline did not curate directions.

1. L-Valine:2-oxoglutarate aminotransferase (MNXR32586_i), EC 2.6.1.42, 2.6.1.6
   3-methyl-2-oxobutanoate + L-glutamate <=> L-valine zwitterion + 2-oxoglutarate  (intracellular)
   Genes: Hneap_2135 or MetaCyc_GIVV_2182_MONOMER

2. L-Isoleucine:2-oxoglutarate aminotransferase (MNXR31743_i), EC 2.6.1.42, 2.6.1.67
   2-oxoglutarate + L-isoleucine zwitterion <=> (S)-3-methyl-2-oxovalerate + L-glutamate  (intracellular)
   Genes: Hneap_2135 or MetaCyc_GIVV_2182_MONOMER

3. L-Leucine:2-oxoglutarate aminotransferase (MNXR31792_i), EC 2.6.1.42, 2.6.1.6, 2.6.1.67
   4-methyl-2-oxopentanoate + L-glutamate <=> L-leucine zwitterion + 2-oxoglutarate  (intracellular)
   Genes: Hneap_2135 or MetaCyc_GIVV_2182_MONOMER